# Cardiolipin Biosynthesis CL(i-15:0/17:0/18:2(9Z,11Z)/i-24:0) (SMP0317695, PW323362)

Organism: Mus musculus
Category: Metabolite Pathway / Metabolic
Propagated by homology from PW239388

## Summary
Cardiolipin (CL) is an important component of the inner mitochondrial membrane where it constitutes about 20% of the total lipid composition. It is essential for the optimal function of numerous enzymes that are involved in mitochondrial energy metabolism (Wikipedia). Cardiolipin biosynthesis occurs mainly in the mitochondria, but there also exists an alternative synthesis route for CDP-diacylglycerol that takes place in the endoplasmic reticulum. This second route may supplement this pathway. All membrane-localized enzymes are coloured dark green in the image. First, dihydroxyacetone phosphate (or glycerone phosphate) from glycolysis is used by the cytosolic enzyme glycerol-3-phosphate dehydrogenase [NAD(+)] to synthesize sn-glycerol 3-phosphate. Second, the mitochondrial outer membrane enzyme glycerol-3-phosphate acyltransferase esterifies an acyl-group to the sn-1 position of sn-glycerol 3-phosphate to form 1-acyl-sn-glycerol 3-phosphate (lysophosphatidic acid or LPA). Third, the enzyme 1-acyl-sn-glycerol-3-phosphate acyltransferase converts LPA into phosphatidic acid (PA or 1,2-diacyl-sn-glycerol 3-phosphate) by esterifying an acyl-group to the sn-2 position of the glycerol backbone. PA is then transferred to the inner mitochondrial membrane to continue cardiolipin synthesis. Fourth, magnesium-dependent phosphatidate cytidylyltransferase catalyzes the conversion of PA into CDP-diacylglycerol. Fifth, CDP-diacylglycerol--glycerol-3-phosphate 3-phosphatidyltransferase synthesizes phosphatidylglycerophosphate (PGP). Sixth, phosphatidylglycerophosphatase and protein-tyrosine phosphatase dephosphorylates PGP to form phosphatidylglycerol (PG). Last, cardiolipin synthase catalyzes the synthesis of cardiolipin by transferring a phosphatidyl group from a second CDP-diacylglycerol to PG. It requires a divalent metal cation cofactor.

## Reactions among these elements
1. Dihydroxyacetone phosphate + NADH => Glycerol 3-phosphate + NAD; catalyst: Glycerol-3-phosphate dehydrogenase [NAD(+)], cytoplasmic (Gpd1)
2. Isopentadecanoyl-CoA + Glycerol 3-phosphate => Coenzyme A + LysoPA(i-15:0/0:0); catalyst: Glycerol-3-phosphate acyltransferase

## Proteins
Glycerol-3-phosphate dehydrogenase [NAD(+)], cytoplasmic (Gpd1, P13707); Glycerol-3-phosphate dehydrogenase [NAD(+)], cytoplasmic (Gpd1, Q5DTS5); 1-Acyl-sn-glycerol-3-phosphate acyltransferase epsilon (Agpat5, Q9D1E8); 1-acyl-sn-glycerol-3-phosphate acyltransferase epsilon (Agpat5, Q8CGN6); Phosphatidate cytidylyltransferase 2 (Cds2, Q99L43); Phosphatidate cytidylyltransferase 2 (Cds2, Q6NSU1); CDP-diacylglycerol--glycerol-3-phosphate 3-phosphatidyltransferase, mitochondrial (Pgs1, Q8BHF7); CDP-diacylglycerol--glycerol-3-phosphate 3-phosphatidyltransferase, mitochondrial (Pgs1, Q8R4R7); Phosphatidylglycerophosphatase and protein-tyrosine phosphatase 1 (Ptpmt1, Q66GT5); Phosphatidylglycerophosphatase and protein-tyrosine phosphatase 1 (Ptpmt1, Q9D622); Glycerol-3-phosphate acyltransferase; Cardiolipin synthase

## Genes in the diagram
Gpam, Crls1

## Metabolites
CDP-DG(18:2(9Z,11Z)/i-24:0); Coenzyme A; Cytidine monophosphate; Cytidine triphosphate; Dihydroxyacetone phosphate; Glycerol 3-phosphate; Heptadecanoyl-CoA; Hydrogen Ion; Isopentadecanoyl-CoA; LysoPA(i-15:0/0:0); NAD; NADH; PG(16:0/16:0); Phosphate; Pyrophosphate; Water

## References
PMID 3027100, PMID 3755721, PMID 3015943, PMID 1721057, PMID 16682971, PMID 16141072